GFM_TBhypometabat3815_SEED_model (celawson87/reverseEcology): One carbon pool by folate
Organism: an organism or community that the file does not name
8 reactions and 5 genes.
The model file names no subsystems; reactions are grouped by the subsystem or pathway that their identifiers have in BiGG, VMH, KEGG or MetaCyc, so a group may be only a fragment of its pathway.

1. 5-methyltetrahydrofolate:NADP+ oxidoreductase, EC 1.7.99.5
   NADP + 5-Methyltetrahydrofolate ⇌ H+ + 5-10-Methylenetetrahydrofolate + NADPH  (cytosol_0)
   Genes: kb|g.234910.CDS.1952

2. 5-methyltetrahydrofolate:NAD+ oxidoreductase, EC 1.5.1.20
   5-Methyltetrahydrofolate + NAD ⇌ H+ + NADH + 5-10-Methylenetetrahydrofolate  (cytosol_0)
   Genes: kb|g.234910.CDS.1952

3. 5,10-methylenetetrahydrofolate:NADP+ oxidoreductase, EC 1.5.1.5
   NADP + 5-10-Methylenetetrahydrofolate ⇌ 5-10-Methenyltetrahydrofolate + NADPH  (cytosol_0)
   Genes: kb|g.234910.CDS.99 and kb|g.234910.CDS.99

4. 5-Formiminotetrahydrofolate ammonia-lyase (cyclizing), EC 4.3.1.4
   NH3 + 5-10-Methenyltetrahydrofolate → 2 H+ + 5-Formiminotetrahydrofolate  (cytosol_0)
   Genes: kb|g.234910.CDS.98

5. 5,10-Methenyltetrahydrofolate 5-hydrolase(decyclizing), EC 3.5.4.9
   H2O + 5-10-Methenyltetrahydrofolate ⇌ 10-Formyltetrahydrofolate + H+  (cytosol_0)
   Genes: kb|g.234910.CDS.99 and kb|g.234910.CDS.99

6. 5-Formyltetrahydrofolate cyclo-ligase (ADP-forming), EC 6.3.3.2
   ATP + 5-Formyltetrahydrofolate → 5-10-Methenyltetrahydrofolate + Phosphate + ADP  (cytosol_0)
   Genes: kb|g.234910.CDS.797

7. 5,6,7,8-Tetrahydrofolate:NADP+ oxidoreductase, EC 1.5.1.3
   NADP + Tetrahydrofolate ⇌ H+ + Dihydrofolate + NADPH  (cytosol_0)
   Genes: kb|g.234910.CDS.2289

8. Dihydrofolate:NADP+ oxidoreductase, EC 1.5.1.3
   NADP + Dihydrofolate ⇌ H+ + Folate + NADPH  (cytosol_0)
   Genes: kb|g.234910.CDS.2289

Genes: kb|g.234910.CDS.98, kb|g.234910.CDS.1952, kb|g.234910.CDS.99, kb|g.234910.CDS.2289, kb|g.234910.CDS.797